One subsystem of GCA_001314995.1 (dienerlab/2026_strain_course), a genome-scale metabolic model of an organism or community that the file does not name: 12 reactions and 1 gene.

1. ATP:2'-deoxy-5-hydroxymethylcytidine-5'-diphosphate phosphotransferase, EC 2.7.4.6
   ATP + 2'-Deoxy-5-hydroxymethylcytidine-5'-diphosphate ⇌ ADP + 2'-Deoxy-5-hydroxymethylcytidine-5'-triphosphate  (cytosol)
   Genes: CP012938_1_3969

2. ATP:UDP phosphotransferase, EC 2.7.4.6
   ATP + UDP ⇌ ADP + UTP  (cytosol)
   Genes: CP012938_1_3969

3. ATP:GDP phosphotransferase, EC 2.7.4.6
   ATP + GDP ⇌ ADP + GTP  (cytosol)
   Genes: CP012938_1_3969

4. ATP:nucleoside-diphosphate phosphotransferase, EC 2.7.4.6
   ATP + NDP ⇌ ADP + NTP  (cytosol)
   Genes: CP012938_1_3969

5. ATP:CDP phosphotransferase, EC 2.7.4.6
   ATP + CDP ⇌ ADP + CTP  (cytosol)
   Genes: CP012938_1_3969

6. ATP:IDP phosphotransferase, EC 2.7.4.6
   ATP + IDP ⇌ ADP + ITP  (cytosol)
   Genes: CP012938_1_3969

7. ATP:dADP phosphotransferase, EC 2.7.4.6
   ATP + dADP ⇌ ADP + dATP  (cytosol)
   Genes: CP012938_1_3969

8. ATP:dGDP phosphotransferase, EC 2.7.4.6
   ATP + dGDP ⇌ ADP + dGTP  (cytosol)
   Genes: CP012938_1_3969

9. ATP:dTDP phosphotransferase, EC 2.7.4.6
   ATP + dTDP ⇌ ADP + TTP  (cytosol)
   Genes: CP012938_1_3969

10. ATP:dCDP phosphotransferase, EC 2.7.4.6
   ATP + dCDP ⇌ ADP + dCTP  (cytosol)
   Genes: CP012938_1_3969

11. ATP:dUDP phosphotransferase, EC 2.7.4.6
   ATP + dUDP ⇌ ADP + dUTP  (cytosol)
   Genes: CP012938_1_3969

12. ATP:dIDP phosphotransferase, EC 2.7.4.6
   ATP + dIDP ⇌ ADP + dITP  (cytosol)
   Genes: CP012938_1_3969

Subsystem: adenosine deoxyribonucleotides de novo biosynthesis